Ascorbate and aldarate metabolism - Halomonas sp. BDJS001
KEGG pathway habd00053
Organism: Halomonas sp. BDJS001 (Prokaryotes > Bacteria > other Gammaproteobacteria > Halomonas)
Projected from a reference pathway through KEGG orthologs, so not all of it need apply to this organism.
Class: Metabolism > Carbohydrate metabolism

[Reactions]
- UDP-glucose => UDP-glucuronate. UDP-glucose + H2O + 2 NAD+ <=> UDP-glucuronate + 2 NADH + 2 H+ (R00286, EC 1.1.1.22). Catalysed by UDPglucose 6-dehydrogenase: OM794_07220, OM794_18215.
- beta-D-Glucuronoside => D-Glucuronate. H2O + beta-D-Glucuronoside <=> D-Glucuronate + Alcohol (R01478, EC 3.2.1.31). Catalysed by beta-glucuronidase: OM794_04730.
- L-Gulonate <=> L-Gulono-1,4-lactone. L-Gulono-1,4-lactone + H2O <=> L-Gulonate (R02933, EC 3.1.1.17). Catalysed by gluconolactonase: OM794_14590, OM794_16645, OM794_20790.
- D-Glucuronolactone <=> D-Glucarate. D-Glucuronolactone + NAD+ + 2 H2O <=> D-Glucarate + NADH + H+ (R02957, EC 1.2.1.3). Catalysed by aldehyde dehydrogenase (NAD+): OM794_09650, OM794_19700, OM794_22740.
- D-Glucarate <=> 5-Dehydro-4-deoxy-D-glucarate. D-Glucarate <=> 5-Dehydro-4-deoxy-D-glucarate + H2O (R02752, EC 4.2.1.40). Catalysed by glucarate dehydratase: OM794_04820.
- 5-Dehydro-4-deoxy-D-glucarate <=> 2,5-Dioxopentanoate. 5-Dehydro-4-deoxy-D-glucarate <=> 2,5-Dioxopentanoate + H2O + CO2 (R02279, EC 4.2.1.41). Catalysed by 5-dehydro-4-deoxyglucarate dehydratase: kdgD (OM794_04795).
- 2,5-Dioxopentanoate <=> 2-Oxoglutarate. 2,5-Dioxopentanoate + NADP+ + H2O <=> 2-Oxoglutarate + NADPH + H+ (R00264, EC 1.2.1.26, 1.2.1.3). Catalysed by aldehyde dehydrogenase (NAD+): OM794_09650, OM794_19700, OM794_22740; 2,5-dioxopentanoate dehydrogenase: OM794_04855, OM794_18400.
- D-Glucarate <=> 2-Dehydro-3-deoxy-D-glucarate. D-Glucarate <=> 2-Dehydro-3-deoxy-D-glucarate + H2O (R08056, EC 4.2.1.40). Catalysed by glucarate dehydratase: OM794_04820.
- L-Arabinonate <=> 2-Dehydro-3-deoxy-L-arabinonate. L-Arabinonate <=> 2-Dehydro-3-deoxy-L-arabinonate + H2O (R02522, EC 4.2.1.25). Catalysed by L-arabonate dehydrase: OM794_18350.
- 3-Dehydro-L-gulonate <=> (4R,5S)-4,5,6-Trihydroxy-2,3-dioxohexanoate. 3-Dehydro-L-gulonate + NAD+ <=> (4R,5S)-4,5,6-Trihydroxy-2,3-dioxohexanoate + NADH + H+ (R02637, EC 1.1.1.130). Catalysed by 3-dehydro-L-gulonate 2-dehydrogenase: yiaK (OM794_04790).
- 3-Dehydro-L-gulonate <=> (4R,5S)-4,5,6-Trihydroxy-2,3-dioxohexanoate. 3-Dehydro-L-gulonate + NADP+ <=> (4R,5S)-4,5,6-Trihydroxy-2,3-dioxohexanoate + NADPH + H+ (R02639, EC 1.1.1.130). Catalysed by 3-dehydro-L-gulonate 2-dehydrogenase: yiaK.
- D-Galactarate <=> 5-Dehydro-4-deoxy-D-glucarate. D-Galactarate <=> 5-Dehydro-4-deoxy-D-glucarate + H2O (R05608, EC 4.2.1.42). Catalysed by galactarate dehydratase: garD (OM794_04815).
